# Cardiolipin Biosynthesis CL(14:0/16:0/18:0/20:4(8Z,11Z,14Z,17Z)) (SMP0096556, PW097579)

Organism: Drosophila melanogaster
Category: Metabolic

## Description
Cardiolipin (CL) is an important component of the inner mitochondrial membrane where it constitutes about 20% of the total lipid composition. It is essential for the optimal function of numerous enzymes that are involved in mitochondrial energy metabolism (Wikipedia). Cardiolipin biosynthesis occurs mainly in the mitochondria, but there also exists an alternative synthesis route for CDP-diacylglycerol that takes place in the endoplasmic reticulum. This second route may supplement this pathway. All membrane-localized enzymes are coloured dark green in the image. First, dihydroxyacetone phosphate (or glycerone phosphate) from glycolysis is used by the cytosolic enzyme glycerol-3-phosphate dehydrogenase [NAD(+)] to synthesize sn-glycerol 3-phosphate. Second, the mitochondrial outer membrane enzyme glycerol-3-phosphate acyltransferase esterifies an acyl-group to the sn-1 position of sn-glycerol 3-phosphate to form 1-acyl-sn-glycerol 3-phosphate (lysophosphatidic acid or LPA). Third, the enzyme 1-acyl-sn-glycerol-3-phosphate acyltransferase converts LPA into phosphatidic acid (PA or 1,2-diacyl-sn-glycerol 3-phosphate) by esterifying an acyl-group to the sn-2 position of the glycerol backbone. PA is then transferred to the inner mitochondrial membrane to continue cardiolipin synthesis. Fourth, magnesium-dependent phosphatidate cytidylyltransferase catalyzes the conversion of PA into CDP-diacylglycerol. Fifth, CDP-diacylglycerol--glycerol-3-phosphate 3-phosphatidyltransferase synthesizes phosphatidylglycerophosphate (PGP). Sixth, phosphatidylglycerophosphatase and protein-tyrosine phosphatase dephosphorylates PGP to form phosphatidylglycerol (PG). Last, cardiolipin synthase catalyzes the synthesis of cardiolipin by transferring a phosphatidyl group from a second CDP-diacylglycerol to PG. It requires a divalent metal cation cofactor.

## Reactions and transport
1. NADH + Dihydroxyacetone phosphate + Hydrogen Ion => NAD + Glycerol 3-phosphate; catalysed by Glycerol-3-phosphate dehydrogenase [NAD(+)], cytoplasmic (Gpdh)
2. Tetradecanoyl-CoA + Glycerol 3-phosphate => Coenzyme A + LPA(14:0/0:0); catalysed by BcDNA.GH07066 (mino)
3. Palmityl-CoA + LPA(14:0/0:0) => Coenzyme A + PA(14:0/16:0); catalysed by 1-acyl-sn-glycerol-3-phosphate acyltransferase (Agpat1)
4. Transport: PA(14:0/16:0) [Mitochondrial Outer Membrane] => PA(14:0/16:0) [Mitochondrial Inner Membrane]
5. Cytidine triphosphate + PA(14:0/16:0) => CDP-DG(14:0/16:0) + Pyrophosphate; catalysed by Phosphatidate cytidylyltransferase (CdsA-RA); EC 2.7.7.41
6. CDP-DG(14:0/16:0) + Glycerol 3-phosphate => PGP(14:0/16:0) + Cytidine monophosphate; catalysed by CDP-diacylglycerol--glycerol-3-phosphate 3-phosphatidyltransferase (PL D); EC 2.7.8.5
7. PGP(14:0/16:0) + Water => PG(14:0/16:0) + Phosphate; catalysed by Phosphatidylglycerophosphatase and protein-tyrosine phosphatase 1 (PTPMT1)
8. CDP-DG(18:0/20:4(8Z,11Z,14Z,17Z)) + PG(14:0/16:0) => Cytidine monophosphate + CL(14:0/16:0/18:0/20:4(8Z,11Z,14Z,17Z)); catalysed by Probable cardiolipin synthase (CMP-forming) (CLS)

## Linked pathways
Glycolysis via Dihydroxyacetone phosphate

## Proteins
Phosphatidate cytidylyltransferase (CdsA-RA, B6IDT4); BcDNA.GH07066 (mino, Q9Y137); 1-acyl-sn-glycerol-3-phosphate acyltransferase (Agpat1, Q9VYJ4); Glycerol-3-phosphate dehydrogenase [NAD(+)], cytoplasmic (Gpdh, Q9VML0); CDP-diacylglycerol--glycerol-3-phosphate 3-phosphatidyltransferase (PL D, Q9VE36); Phosphatidylglycerophosphatase and protein-tyrosine phosphatase 1 (PTPMT1, Q9VCI6); Probable cardiolipin synthase (CMP-forming) (CLS, Q9VBN4)

## Metabolites
CDP-DG(14:0/16:0); CDP-DG(18:0/20:4(8Z,11Z,14Z,17Z)); CL(14:0/16:0/18:0/20:4(8Z,11Z,14Z,17Z)); Coenzyme A; Cytidine monophosphate; Cytidine triphosphate; Dihydroxyacetone phosphate; Glycerol 3-phosphate; Hydrogen Ion; LPA(14:0/0:0); NAD; NADH; PA(14:0/16:0); PG(14:0/16:0); PGP(14:0/16:0); Palmityl-CoA; Phosphate; Pyrophosphate; Tetradecanoyl-CoA; Water

## References
PMID 21676256, PMID 22409430